One subsystem of 161 (SBRG/bigg_models), a genome-scale metabolic model of an organism or community that the file does not name: 37 reactions and 28 genes.

1. Murein D,D-endopeptidase (murein3px4p) (periplasm)
   H2O + two disacharide linked murein units, tripeptide crosslinked tetrapeptide (A2pm->D-ala) (middle of chain) => two linked disacharide tetrapeptide and tripeptide murein units (uncrosslinked, middle of chain)  (periplasm)
   Genes: SDY_3363 or SDY_2527 or SDY_2154

2. Murein lytic transglycosylase (murein4p3p) (periplasm)
   two linked disacharide tetrapeptide and tripeptide murein units (uncrosslinked, middle of chain) => N-Acetyl-D-glucosamine(anhydrous)N-Acetylmuramyl-tetrapeptide + N-Acetyl-D-glucosamine(anhydrous)N-Acetylmuramyl-tripeptide  (periplasm)
   Genes: SDY_1231 or SDY_2748 or SDY_3109 or SDY_4653 or SDY_3031 or SDY_2897

3. N-Acetyl-D-glucosamine(anhydrous)N-Acetylmuramyl-tripeptide amidase (periplasm)
   N-Acetyl-D-glucosamine(anhydrous)N-Acetylmuramyl-tripeptide + H2O => N-Acetyl-D-glucosamine(anhydrous)N-Acetylmuramic acid + L-alanine-D-glutamate-meso-2,6-diaminoheptanedioate  (periplasm)
   Genes: SDY_2633 or SDY_3034 or SDY_4420

4. Tripeptide (LalaDgluMdap) transport via ABC system (periplasm)
   ATP [cytosol] + L-alanine-D-glutamate-meso-2,6-diaminoheptanedioate [periplasm] + H2O [cytosol] => H+ [cytosol] + Phosphate [cytosol] + ADP [cytosol] + L-alanine-D-glutamate-meso-2,6-diaminoheptanedioate [cytosol]
   Genes: SDY_1409 and SDY_1302 and SDY_1303 and SDY_1304 and SDY_1305

5. L-alanyl-gamma-D-glutamyl-meso-diaminopimelate hydrolase
   H2O + L-alanine-D-glutamate-meso-2,6-diaminoheptanedioate => meso-2,6-Diaminoheptanedioate + L-alanine-D-glutamate  (cytosol)
   Genes: SDY_1404

6. L-alanyl-gamma-glutamate epimerase, EC 5.1.1.20
   L-alanine-D-glutamate <=> L-alanine-L-glutamate  (cytosol)
   Genes: SDY_1403

7. L-alanyl-gamma-L-glutamate peptidase, EC 3.4.13.18
   L-alanine-L-glutamate + H2O => L-Glutamate + L-Alanine  (cytosol)
   Genes: SDY_0480

8. UDP-N-acetylmuramate:L-alanyl-gamma-D-glutamyl-meso-diaminopimelate ligase
   ATP + UDP-N-acetylmuramate + L-alanine-D-glutamate-meso-2,6-diaminoheptanedioate => Phosphate + UDP-N-acetylmuramoyl-L-alanyl-D-gamma-glutamyl-meso-2,6-diaminopimelate + H+ + ADP  (cytosol)
   Genes: SDY_4251

9. GlcNAc-anhMurNAc transport in via proton symport (periplasm)
   N-Acetyl-D-glucosamine(anhydrous)N-Acetylmuramic acid [periplasm] + H+ [periplasm] => N-Acetyl-D-glucosamine(anhydrous)N-Acetylmuramic acid [cytosol] + H+ [cytosol]
   Genes: SDY_0300

10. N-Acetyl-D-glucosamine(anhydrous)N-Acetylmuramyl beta -1,4-N-acetylglucosaminidase
   N-Acetyl-D-glucosamine(anhydrous)N-Acetylmuramic acid + H2O => N-Acetyl-D-glucosamine + 1,6-anhydrous-N-Acetylmuramate  (cytosol)
   Genes: SDY_2043

11. N-acetylglucosamine kinase, EC 2.7.1.59
   N-Acetyl-D-glucosamine + ATP => N-Acetyl-D-glucosamine 6-phosphate + H+ + ADP  (cytosol)
   Genes: SDY_2031

12. 1,6-anhydrous-N-Acetylmuramate kinase
   1,6-anhydrous-N-Acetylmuramate + ATP + H2O => H+ + ADP + N-acetylmuramate 6-phosphate  (cytosol)
   Genes: SDY_1863

13. GlcNAc-anhMurNAc tripeptide transport in via proton symport (periplasm)
   N-Acetyl-D-glucosamine(anhydrous)N-Acetylmuramyl-tripeptide [periplasm] + H+ [periplasm] => H+ [cytosol] + N-Acetyl-D-glucosamine(anhydrous)N-Acetylmuramyl-tripeptide [cytosol]
   Genes: SDY_0300

14. N-Acetyl-D-glucosamine(anhydrous)N-Acetylmuramyl-tripeptide amidase
   H2O + N-Acetyl-D-glucosamine(anhydrous)N-Acetylmuramyl-tripeptide => N-Acetyl-D-glucosamine(anhydrous)N-Acetylmuramic acid + L-alanine-D-glutamate-meso-2,6-diaminoheptanedioate  (cytosol)
   Genes: SDY_0140

15. N-Acetyl-D-glucosamine(anhydrous)N-Acetylmuramyl-tripeptide beta -1,4-N-acetylglucosaminidase
   N-Acetyl-D-glucosamine(anhydrous)N-Acetylmuramyl-tripeptide + H2O => N-Acetyl-D-glucosamine + 1,6-anhydrous-N-Acetylmuramyl-tripeptide  (cytosol)
   Genes: SDY_2043

16. Anhydrous-N-Acetylmuramyl-tripeptide amidase
   H2O + 1,6-anhydrous-N-Acetylmuramyl-tripeptide => 1,6-anhydrous-N-Acetylmuramate + L-alanine-D-glutamate-meso-2,6-diaminoheptanedioate  (cytosol)
   Genes: SDY_0140

17. N-Acetyl-D-glucosamine(anhydrous)N-Acetylmuramyl-tetrapeptide amidase (periplasm)
   H2O + N-Acetyl-D-glucosamine(anhydrous)N-Acetylmuramyl-tetrapeptide => N-Acetyl-D-glucosamine(anhydrous)N-Acetylmuramic acid + L-alanine-D-glutamate-meso-2,6-diaminoheptanedioate-D-alanine  (periplasm)
   Genes: SDY_2633 or SDY_3034 or SDY_4420

18. Tetrapeptide L,D-carboxypeptidase (periplasm)
   L-alanine-D-glutamate-meso-2,6-diaminoheptanedioate-D-alanine + H2O => L-alanine-D-glutamate-meso-2,6-diaminoheptanedioate + D-Alanine  (periplasm)

19. Tetrapeptide (LalaDgluMdapDala) transport via ABC system (periplasm)
   L-alanine-D-glutamate-meso-2,6-diaminoheptanedioate-D-alanine [periplasm] + ATP [cytosol] + H2O [cytosol] => L-alanine-D-glutamate-meso-2,6-diaminoheptanedioate-D-alanine [cytosol] + Phosphate [cytosol] + H+ [cytosol] + ADP [cytosol]
   Genes: SDY_1301 and SDY_1302 and SDY_1303 and SDY_1304 and SDY_1305

20. Tetrapeptide L,D-carboxypeptidase
   H2O + L-alanine-D-glutamate-meso-2,6-diaminoheptanedioate-D-alanine => L-alanine-D-glutamate-meso-2,6-diaminoheptanedioate + D-Alanine  (cytosol)
   Genes: SDY_1232

21. UDP-N-acetylmuramate:L-alanyl-gamma-D-glutamyl-meso-diaminopimelate-D-alanine ligase
   ATP + L-alanine-D-glutamate-meso-2,6-diaminoheptanedioate-D-alanine + UDP-N-acetylmuramate => Phosphate + H+ + ADP + UDP-N-acetylmuramoyl-L-alanyl-D-gamma-glutamyl-meso-2,6-diaminopimelate-D-alanine  (cytosol)
   Genes: SDY_4251

22. UDP-N-acetylmuramoyl-L-alanyl-D-gamma-glutamyl-meso-2,6-diaminopimelate-D-alanine L,D-carboxypeptidase
   H2O + UDP-N-acetylmuramoyl-L-alanyl-D-gamma-glutamyl-meso-2,6-diaminopimelate-D-alanine => UDP-N-acetylmuramoyl-L-alanyl-D-gamma-glutamyl-meso-2,6-diaminopimelate + D-Alanine  (cytosol)
   Genes: SDY_1232

23. N-Acetyl-D-glucosamine(anhydrous)N-Acetylmuramyl-tetrapeptide L,D-carboxypeptidase (periplasmic)
   N-Acetyl-D-glucosamine(anhydrous)N-Acetylmuramyl-tetrapeptide + H2O => D-Alanine + N-Acetyl-D-glucosamine(anhydrous)N-Acetylmuramyl-tripeptide  (periplasm)

24. GlcNAc-anhMurNAc tetrapeptide transport in via proton symport (periplasm)
   N-Acetyl-D-glucosamine(anhydrous)N-Acetylmuramyl-tetrapeptide [periplasm] + H+ [periplasm] => H+ [cytosol] + N-Acetyl-D-glucosamine(anhydrous)N-Acetylmuramyl-tetrapeptide [cytosol]
   Genes: SDY_0300

25. N-Acetyl-D-glucosamine(anhydrous)N-Acetylmuramyl-tetrapeptide amidase
   N-Acetyl-D-glucosamine(anhydrous)N-Acetylmuramyl-tetrapeptide + H2O => L-alanine-D-glutamate-meso-2,6-diaminoheptanedioate-D-alanine + N-Acetyl-D-glucosamine(anhydrous)N-Acetylmuramic acid  (cytosol)
   Genes: SDY_0140

26. N-Acetyl-D-glucosamine(anhydrous)N-Acetylmuramyl-tetrapeptide L,D-carboxypeptidase
   N-Acetyl-D-glucosamine(anhydrous)N-Acetylmuramyl-tetrapeptide + H2O => N-Acetyl-D-glucosamine(anhydrous)N-Acetylmuramyl-tripeptide + D-Alanine  (cytosol)
   Genes: SDY_1232

27. N-Acetyl-D-glucosamine(anhydrous)N-Acetylmuramyl-tetrapeptide beta -1,4-N-acetylglucosaminidase
   N-Acetyl-D-glucosamine(anhydrous)N-Acetylmuramyl-tetrapeptide + H2O => N-Acetyl-D-glucosamine + 1,6-anhydrous-N-Acetylmuramyl-tetrapeptide  (cytosol)
   Genes: SDY_2043

28. Anhydrous-N-Acetylmuramyl-tetrapeptide amidase
   H2O + 1,6-anhydrous-N-Acetylmuramyl-tetrapeptide => L-alanine-D-glutamate-meso-2,6-diaminoheptanedioate-D-alanine + 1,6-anhydrous-N-Acetylmuramate  (cytosol)
   Genes: SDY_0140

29. Anhydrous-N-Acetylmuramyl-tetrapeptide L,D-carboxypeptidase
   H2O + 1,6-anhydrous-N-Acetylmuramyl-tetrapeptide => 1,6-anhydrous-N-Acetylmuramyl-tripeptide + D-Alanine  (cytosol)
   Genes: SDY_1232

30. Murein D,D-endopeptidase (murein5px4p) (periplasm)
   H2O + two disacharide linked murein units, pentapeptide crosslinked tetrapeptide (A2pm->D-ala) (middle of chain) => two linked disacharide pentapeptide and tetrapeptide murein units (uncrosslinked, middle of chain)  (periplasm)
   Genes: SDY_3363 or SDY_2527 or SDY_2154

31. Murein D,D-endopeptidase (murein4px4px4p) (periplasm)
   H2O + three disacharide linked murein units (tetrapeptide crosslinked tetrapeptide (A2pm->D-ala) & tetrapeptide corsslinked tetrapeptide (A2pm->D-ala)) (middle of chain) => three disacharide linked murein units (tetrapeptide crosslinked tetrapeptide (A2pm->D-ala), one uncrosslinked tetrapaptide) (middle of chain)  (periplasm)
   Genes: SDY_3363 or SDY_2527 or SDY_2154

32. Murein lytic transglycosylase (murein4px4p4p) (periplasm)
   three disacharide linked murein units (tetrapeptide crosslinked tetrapeptide (A2pm->D-ala), one uncrosslinked tetrapaptide) (middle of chain) => two disacharide linked murein units, tetrapeptide corsslinked tetrapeptide (A2pm->D-ala) (middle of chain) + N-Acetyl-D-glucosamine(anhydrous)N-Acetylmuramyl-tetrapeptide  (periplasm)
   Genes: SDY_2897 or SDY_1231 or SDY_3109 or SDY_2748 or SDY_4653 or SDY_3031

33. Murein D,D-endopeptidase (murein4px4p) (periplasm)
   two disacharide linked murein units, tetrapeptide corsslinked tetrapeptide (A2pm->D-ala) (middle of chain) + H2O => two linked disacharide tetrapeptide murein units (uncrosslinked, middle of chain)  (periplasm)
   Genes: SDY_3363 or SDY_2527 or SDY_2154

34. Murein lytic transglycosylase (murein4p4p) (periplasm)
   two linked disacharide tetrapeptide murein units (uncrosslinked, middle of chain) => 2 N-Acetyl-D-glucosamine(anhydrous)N-Acetylmuramyl-tetrapeptide  (periplasm)
   Genes: SDY_2748 or SDY_3109 or SDY_4653 or SDY_3031 or SDY_2897 or SDY_1231

35. Murein L,D-endopeptidase (murein3px3p) (periplasm)
   H2O + two disacharide linked murein units, tripeptide crosslinked tripeptide (A2pm->A2pm) (middle of chain) => two linked disacharide tripeptide murein units (uncrosslinked, middle of chain)  (periplasm)

36. Murein lytic transglycosylase (murein3p3p) (periplasm)
   two linked disacharide tripeptide murein units (uncrosslinked, middle of chain) => 2 N-Acetyl-D-glucosamine(anhydrous)N-Acetylmuramyl-tripeptide  (periplasm)
   Genes: SDY_1231 or SDY_3109 or SDY_2748 or SDY_4653 or SDY_3031 or SDY_2897

37. Murein L,D-endopeptidase (murein5px3p) (periplasm)
   H2O + two disacharide linked murein units, pentapeptide corsslinked tripeptide (A2pm->A2pm) (middle of chain) => two linked disacharide pentapeptide and tripeptide murein units (uncrosslinked, middle of chain)  (periplasm)

Subsystem: Murein Recycling